Exchange and demand reactions in Faecalibacterium prausnitzii
Subsystem of Faecalibacterium_prausnitzii_SL3_3_fna_assembly_RAST_fbamodel_SEED_model (hzauzqy/Exogenous-Nutrients), a genome-scale metabolic model of Faecalibacterium prausnitzii. It holds 98 reactions.

Boundary reactions, extracellular_0, both ways: H+; Fumarate; Galactose; Succinate; L-methionine R-oxide; Pb; Salicin; Cd2+; Cbl; GLUM; D-Fructose; L-Glutamate; Na+; Cu2+; L-Leucine; D-Mannitol; chromate; NH3; Maltose; K+; Phosphate; L-Methionine; Sucrose; Melibiose; Dulcose; Spermidine; Xylose; Ferrichrome; D-Methionine; L-Aspartate; N-Acetyl-D-glucosamine; L-Alanine; Gly-Cys; Ursin; Putrescine; XAN; Riboflavin; Amylotriose; Sorbitol; D-Alanine; Mg; D-Mannose; Fe2+; fe3; Co2+; L-Methionine S-oxide; Hg2+; D-Glucose; TRHL; Maltohexaose; L-Isoleucine; BIOT; O2; Vitamin B12; Uracil; L-Valine; Methanol; Calomide; N-Acetylmuramate; Enterobactin; Fe-enterochlin; CO2; Methane; H2; H2O; PAN; Glycine; L-Tyrosine; L-Cysteine; L-Lysine; L-Arginine; Folate; L-Threonine; S-Adenosyl-L-methionine; Heme; L-Asparagine; Niacin; Thiamin; L-Glutamine; L-Phenylalanine; L-Histidine; Pyridoxal; L-Serine; L-Proline; L-Tryptophan; Acetate; Ethanol; Zn2+; Cl-; Mn2+; TTP; 5-Aminolevulinate; CoA; Sulfate; Ca2+; 1,2-Diacyl-sn-glycerol dioctadecanoyl.
Boundary reactions, cytosol_0, both ways: 4-5-dihydroxy-2-3-pentanedione; Biomass.